One subsystem of EMBL GEMs Clostridium innocuum 2959, a genome-scale metabolic model of Clostridium innocuum 2959: 19 reactions and 20 genes.
The model file names no subsystems; reactions are grouped by the subsystem or pathway that their identifiers have in BiGG, VMH, KEGG or MetaCyc, so a group may be only a fragment of its pathway.

1. Adenylosuccinate synthase, EC 6.3.4.4
   L-Aspartate + GTP + IMP => N6-(1,2-Dicarboxyethyl)-AMP + GDP + 2 H+ + Phosphate  (cytosol)
   Genes: WP_002609042.1

2. Adenylsuccinate lyase, EC 4.3.2.2
   N6-(1,2-Dicarboxyethyl)-AMP <=> AMP + Fumarate  (cytosol)
   Genes: WP_002609046.1

3. Adenylosuccinate lyase, EC 4.3.2.2
   (S)-2-[5-Amino-1-(5-phospho-D-ribosyl)imidazole-4-carboxamido]succinate <=> 5-Amino-1-(5-Phospho-D-ribosyl)imidazole-4-carboxamide + Fumarate  (cytosol)
   Genes: WP_002609046.1

4. Phosphoribosylaminoimidazolecarboxamide formyltransferase, EC 2.1.2.3
   10-Formyltetrahydrofolate + 5-Amino-1-(5-Phospho-D-ribosyl)imidazole-4-carboxamide <=> 5-Formamido-1-(5-phospho-D-ribosyl)imidazole-4-carboxamide + 5,6,7,8-Tetrahydrofolate  (cytosol)
   Genes: WP_002606747.1

5. Phosphoribosylglycinamide formyltransferase, EC 2.1.2.2
   10-Formyltetrahydrofolate + N1-(5-Phospho-D-ribosyl)glycinamide <=> N2-Formyl-N1-(5-phospho-D-ribosyl)glycinamide + H+ + 5,6,7,8-Tetrahydrofolate  (cytosol)
   Genes: WP_002606746.1

6. Phosphoribosylformylglycinamidine synthase, EC 6.3.5.3
   ATP + N2-Formyl-N1-(5-phospho-D-ribosyl)glycinamide + L-Glutamine + H2O => ADP + 2-(Formamido)-N1-(5-phospho-D-ribosyl)acetamidine + L-Glutamate + H+ + Phosphate  (cytosol)
   Genes: WP_002606743.1

7. Phosphoribosylaminoimidazole synthase, EC 6.3.3.1
   ATP + 2-(Formamido)-N1-(5-phospho-D-ribosyl)acetamidine => ADP + 5-amino-1-(5-phospho-D-ribosyl)imidazole + 2 H+ + Phosphate  (cytosol)
   Genes: WP_002606745.1

8. Aspartate carbamoyltransferase, EC 2.1.3.2
   L-Aspartate + Carbamoyl phosphate => N-Carbamoyl-L-aspartate + H+ + Phosphate  (cytosol)
   Genes: WP_002610581.1 or WP_002611421.1

9. Dihydroorotase, EC 3.5.2.3
   (S)-Dihydroorotate + H2O <=> N-Carbamoyl-L-aspartate + H+  (cytosol)
   Genes: WP_002610583.1 or WP_002611421.1

10. CTP synthase (glutamine), EC 6.3.4.2
   ATP + L-Glutamine + H2O + UTP => ADP + CTP + L-Glutamate + 2 H+ + Phosphate  (cytosol)
   Genes: WP_002609045.1

11. Dihydoorotic acid dehydrogenase  irreversible, EC 1.3.99.11
   (S)-Dihydroorotate + O2 => Hydrogen peroxide + Orotate  (cytosol)
   Genes: WP_002610590.1 and WP_002610594.1

12. Orotate phosphoribosyltransferase, EC 2.4.2.10
   Orotidine 5'-phosphate + Diphosphate <=> Orotate + 5-Phospho-alpha-D-ribose 1-diphosphate  (cytosol)
   Genes: WP_002610598.1

13. Glutamine phosphoribosyldiphosphate amidotransferase, EC 2.4.2.14
   L-Glutamine + H2O + 5-Phospho-alpha-D-ribose 1-diphosphate => L-Glutamate + Diphosphate + 5-Phospho-beta-D-ribosylamine  (cytosol)
   Genes: WP_002608859.1

14. Phosphoribosylglycinamide synthase, EC 6.3.4.13
   ATP + Glycine + 5-Phospho-beta-D-ribosylamine <=> ADP + N1-(5-Phospho-D-ribosyl)glycinamide + H+ + Phosphate  (cytosol)
   Genes: WP_002606411.1

15. IMP dehydrogenase, EC 1.1.1.205
   H2O + IMP + NAD+ => H+ + NADH + Xanthosine 5'-phosphate  (cytosol)
   Genes: WP_002607299.1

16. GMP synthase, EC 6.3.5.2
   ATP + L-Glutamine + H2O + Xanthosine 5'-phosphate => AMP + L-Glutamate + GMP + 2 H+ + Diphosphate  (cytosol)
   Genes: WP_002608185.1

17. Guanylate kinase  GMPdATP, EC 2.7.4.8
   DATP + GMP <=> DADP + GDP  (cytosol)
   Genes: WP_002608607.1

18. Orotidine-5'-phosphate decarboxylase, EC 4.1.1.23
   H+ + Orotidine 5'-phosphate => CO2 + UMP  (cytosol)
   Genes: WP_002610596.1

19. Phosphoribosylaminoimidazolesuccinocarboxamide synthase, EC 6.3.2.6
   5-amino-1-(5-phospho-D-ribosyl)imidazole-4-carboxylate + L-Aspartate + ATP => (S)-2-[5-Amino-1-(5-phospho-D-ribosyl)imidazole-4-carboxamido]succinate + ADP + H+ + Phosphate  (cytosol)
   Genes: WP_002609047.1

Genes: WP_002609046.1, WP_002609042.1, WP_002606747.1, WP_002610581.1, WP_002611421.1, WP_002609045.1, WP_002610590.1, WP_002610594.1, WP_002610583.1, WP_002606746.1, WP_002608607.1, WP_002608859.1, WP_002608185.1, WP_002607299.1, WP_002610596.1, WP_002610598.1, WP_002606411.1, WP_002606745.1, WP_002609047.1, WP_002606743.1

Subsystem: Purine and Pyrimidine Biosynthesis